A KEGG organism pathway
Organism: Wolinella succinogenes (Prokaryotes > Bacteria > Campylobacterota > Wolinella) (part 1 of 2)
Derived from the reference map by orthology, which does not show that the pathway is active here.

Reaction sequence 1
1) Pyruvate <=> (S)-2-Acetolactate. (S)-2-Acetolactate + CO2 <=> 2 Pyruvate (R00226, EC 2.2.1.6). Catalysed by acetolactate synthase I/II/III large subunit: ILVI (WS0103); acetolactate synthase I/III small subunit: ILVH (WS0102).
2) (S)-2-Acetolactate <=> 3-Hydroxy-3-methyl-2-oxobutanoic acid (R05071, EC 1.1.1.86). Catalysed by ketol-acid reductoisomerase: ilvC (WS1878).
3) 3-Hydroxy-3-methyl-2-oxobutanoic acid <=> (R)-2,3-Dihydroxy-3-methylbutanoate. (R)-2,3-Dihydroxy-3-methylbutanoate + NADP+ <=> 3-Hydroxy-3-methyl-2-oxobutanoic acid + NADPH + H+ (R04440, EC 1.1.1.86). Catalysed by ketol-acid reductoisomerase: ilvC.
Alternative to steps 2-3: (S)-2-Acetolactate => (R)-2,3-Dihydroxy-3-methylbutanoate. (R)-2,3-Dihydroxy-3-methylbutanoate + NADP+ <=> (S)-2-Acetolactate + NADPH + H+ (R04439, EC 1.1.1.86). Catalysed by ketol-acid reductoisomerase: ilvC.
4) (R)-2,3-Dihydroxy-3-methylbutanoate <=> 3-Methyl-2-oxobutanoic acid. (R)-2,3-Dihydroxy-3-methylbutanoate <=> 3-Methyl-2-oxobutanoic acid + H2O (R04441, EC 4.2.1.9). Catalysed by dihydroxy-acid dehydratase: ILVD (WS0130).
5) 3-Methyl-2-oxobutanoic acid <=> L-Valine. L-Valine + 2-Oxoglutarate <=> 3-Methyl-2-oxobutanoic acid + L-Glutamate (R01214, EC 2.6.1.42). Catalysed by branched-chain amino acid aminotransferase: ILVE (WS0092).
6) New starting compound: 2-Oxobutanoate <=> (S)-2-Aceto-2-hydroxybutanoate. Pyruvate + 2-Oxobutanoate <=> (S)-2-Aceto-2-hydroxybutanoate + CO2 (R08648, EC 2.2.1.6). Catalysed by acetolactate synthase I/II/III large subunit: ILVI; acetolactate synthase I/III small subunit: ILVH.
7) (S)-2-Aceto-2-hydroxybutanoate <=> (R)-3-Hydroxy-3-methyl-2-oxopentanoate (R05069, EC 1.1.1.86). Catalysed by ketol-acid reductoisomerase: ilvC.
8) (R)-3-Hydroxy-3-methyl-2-oxopentanoate <=> (R)-2,3-Dihydroxy-3-methylpentanoate. (R)-2,3-Dihydroxy-3-methylpentanoate + NADP+ <=> (R)-3-Hydroxy-3-methyl-2-oxopentanoate + NADPH + H+ (R05068, EC 1.1.1.86). Catalysed by ketol-acid reductoisomerase: ilvC.
9) (R)-2,3-Dihydroxy-3-methylpentanoate <=> (S)-3-Methyl-2-oxopentanoic acid. (R)-2,3-Dihydroxy-3-methylpentanoate <=> (S)-3-Methyl-2-oxopentanoic acid + H2O (R05070, EC 4.2.1.9). Catalysed by dihydroxy-acid dehydratase: ILVD.
10) (S)-3-Methyl-2-oxopentanoic acid <=> L-Isoleucine. L-Isoleucine + 2-Oxoglutarate <=> (S)-3-Methyl-2-oxopentanoic acid + L-Glutamate (R02199, EC 2.6.1.42). Catalysed by branched-chain amino acid aminotransferase: ILVE.

Reaction sequence 2
1) 5-Phospho-alpha-D-ribose 1-diphosphate <=> 1-(5-Phospho-D-ribosyl)-ATP. 1-(5-Phospho-D-ribosyl)-ATP + Diphosphate <=> ATP + 5-Phospho-alpha-D-ribose 1-diphosphate (R01071, EC 2.4.2.17). Catalysed by ATP phosphoribosyltransferase: hisG (WS0804).
2) 1-(5-Phospho-D-ribosyl)-ATP <=> Phosphoribosyl-AMP. 1-(5-Phospho-D-ribosyl)-ATP + H2O <=> Phosphoribosyl-AMP + Diphosphate (R04035, EC 3.6.1.31). Catalysed by phosphoribosyl-AMP cyclohydrolase / phosphoribosyl-ATP pyrophosphohydrolase: WS0090.
3) Phosphoribosyl-AMP <=> 5-(5-Phospho-D-ribosylaminoformimino)-1-(5-phosphoribosyl)-imidazole-4-carboxamide. Phosphoribosyl-AMP + H2O <=> 5-(5-Phospho-D-ribosylaminoformimino)-1-(5-phosphoribosyl)-imidazole-4-carboxamide (R04037, EC 3.5.4.19). Catalysed by phosphoribosyl-AMP cyclohydrolase / phosphoribosyl-ATP pyrophosphohydrolase: WS0090.
4) 5-(5-Phospho-D-ribosylaminoformimino)-1-(5-phosphoribosyl)-imidazole-4-carboxamide <=> N-(5'-Phospho-D-1'-ribulosylformimino)-5-amino-1-(5''-phospho-D-ribosyl)-4-imidazolecarboxamide (R04640, EC 5.3.1.16). Catalysed by phosphoribosylformimino-5-aminoimidazole carboxamide ribotide isomerase: hisA (WS0618).
5) N-(5'-Phospho-D-1'-ribulosylformimino)-5-amino-1-(5''-phospho-D-ribosyl)-4-imidazolecarboxamide <=> D-erythro-1-(Imidazol-4-yl)glycerol 3-phosphate. N-(5'-Phospho-D-1'-ribulosylformimino)-5-amino-1-(5''-phospho-D-ribosyl)-4-imidazolecarboxamide + L-Glutamine <=> D-erythro-1-(Imidazol-4-yl)glycerol 3-phosphate + 1-(5'-Phosphoribosyl)-5-amino-4-imidazolecarboxamide + L-Glutamate (R04558, EC 4.3.2.10). Catalysed by imidazole glycerol-phosphate synthase subunit HisF: HISF (WS0064); imidazole glycerol-phosphate synthase subunit HisH: WS0617.
6) D-erythro-1-(Imidazol-4-yl)glycerol 3-phosphate <=> 3-(Imidazol-4-yl)-2-oxopropyl phosphate. D-erythro-1-(Imidazol-4-yl)glycerol 3-phosphate <=> 3-(Imidazol-4-yl)-2-oxopropyl phosphate + H2O (R03457, EC 4.2.1.19). Catalysed by imidazoleglycerol-phosphate dehydratase: hisB (WS2070).
7) 3-(Imidazol-4-yl)-2-oxopropyl phosphate <=> L-Histidinol phosphate. L-Histidinol phosphate + 2-Oxoglutarate <=> 3-(Imidazol-4-yl)-2-oxopropyl phosphate + L-Glutamate (R03243, EC 2.6.1.9). Catalysed by histidinol-phosphate aminotransferase: HISC (WS2000).
8) L-Histidinol phosphate <=> L-Histidinol. L-Histidinol phosphate + H2O <=> L-Histidinol + Orthophosphate (R03013, EC 3.1.3.15). Catalysed by histidinol-phosphatase (PHP family): WS0471.
9) L-Histidinol <=> L-Histidinal. L-Histidinol + NAD+ <=> L-Histidinal + NADH + H+ (R03012, EC 1.1.1.23). Catalysed by histidinol dehydrogenase: HISD (WS1587).
10) L-Histidinal <=> L-Histidine. L-Histidinal + H2O + NAD+ <=> L-Histidine + NADH + H+ (R01163, EC 1.1.1.23). Catalysed by histidinol dehydrogenase: HISD.

Reaction sequence 3
1) L-Glutamate <=> L-Glutamyl-tRNA(Glu). tRNA(Glu) + L-Glutamate + ATP <=> L-Glutamyl-tRNA(Glu) + Diphosphate + AMP (R05578, EC 6.1.1.17). Catalysed by glutamyl-tRNA synthetase: GLTX (WS0274), WS2217.
2) L-Glutamyl-tRNA(Glu) <=> (S)-4-Amino-5-oxopentanoate. L-Glutamyl-tRNA(Glu) + NADPH + H+ <=> (S)-4-Amino-5-oxopentanoate + tRNA(Glu) + NADP+ (R04109, EC 1.2.1.70). Catalysed by glutamyl-tRNA reductase: HEMA (WS1581).
3) (S)-4-Amino-5-oxopentanoate <=> 5-Aminolevulinate. 5-Aminolevulinate <=> (S)-4-Amino-5-oxopentanoate (R02272, EC 5.4.3.8). Catalysed by glutamate-1-semialdehyde 2,1-aminomutase: hemL (WS1886).
4) 5-Aminolevulinate <=> Porphobilinogen. 2 5-Aminolevulinate <=> Porphobilinogen + 2 H2O (R00036, EC 4.2.1.24). Catalysed by porphobilinogen synthase: HEMB (WS1821).
5) Porphobilinogen <=> Hydroxymethylbilane. 4 Porphobilinogen + H2O <=> Hydroxymethylbilane + 4 Ammonia (R00084, EC 2.5.1.61). Catalysed by hydroxymethylbilane synthase: HEMC (WS1578).
6) Hydroxymethylbilane <=> Uroporphyrinogen III. Hydroxymethylbilane <=> Uroporphyrinogen III + H2O (R03165, EC 4.2.1.75). Catalysed by uroporphyrinogen-III synthase: WS1602.
7) Uroporphyrinogen III <=> Coproporphyrinogen III. Uroporphyrinogen III <=> Coproporphyrinogen III + 4 CO2 (R03197, EC 4.1.1.37). Catalysed by uroporphyrinogen decarboxylase: HEME (WS0370).
8) Coproporphyrinogen III <=> Protoporphyrinogen IX. Coproporphyrinogen III + 2 S-Adenosyl-L-methionine <=> Protoporphyrinogen IX + 2 CO2 + 2 L-Methionine + 2 5'-Deoxyadenosine (R06895, EC 1.3.98.3). Catalysed by oxygen-independent coproporphyrinogen III oxidase: HEMN (WS1751).
9) Protoporphyrinogen IX => Protoporphyrin. Protoporphyrinogen IX + 3 Acceptor <=> Protoporphyrin + 3 Reduced acceptor (R12605, EC 1.3.99.-). Catalysed by protoporphyrinogen IX oxidase: WS0384, WS1216.
10) Protoporphyrin <=> Heme. Protoporphyrin + Fe2+ <=> Heme + 2 H+ (R00310, EC 4.98.1.1). Catalysed by protoporphyrin/coproporphyrin ferrochelatase: WS2157.

Reaction sequence 4
1) L-Glutamyl-tRNA(Glu) <=> (S)-4-Amino-5-oxopentanoate. Reaction R04109 (HEMA), as in step 2 of reaction sequence 3.
2) (S)-4-Amino-5-oxopentanoate <=> 5-Aminolevulinate. Reaction R02272 (hemL), as in step 3 of reaction sequence 3.
3) 5-Aminolevulinate <=> Porphobilinogen. Reaction R00036 (HEMB), as in step 4 of reaction sequence 3.
4) Porphobilinogen <=> Hydroxymethylbilane. Reaction R00084 (HEMC), as in step 5 of reaction sequence 3.
5) Hydroxymethylbilane <=> Uroporphyrinogen III. Reaction R03165 (WS1602), as in step 6 of reaction sequence 3.
6) Uroporphyrinogen III <=> Precorrin 2. 2 S-Adenosyl-L-methionine + Uroporphyrinogen III <=> 2 S-Adenosyl-L-homocysteine + Precorrin 2 (R03194, EC 2.1.1.107). Catalysed by uroporphyrin-III C-methyltransferase / precorrin-2 dehydrogenase / sirohydrochlorin ferrochelatase: CYSG (WS1003).
7) Precorrin 2 <=> Sirohydrochlorin. Precorrin 2 + NAD+ <=> Sirohydrochlorin + NADH + H+ (R03947, EC 1.3.1.76). Catalysed by uroporphyrin-III C-methyltransferase / precorrin-2 dehydrogenase / sirohydrochlorin ferrochelatase: CYSG.
8) Sirohydrochlorin <=> Siroheme. Siroheme + 2 H+ <=> Fe2+ + Sirohydrochlorin (R02864, EC 4.99.1.4). Catalysed by uroporphyrin-III C-methyltransferase / precorrin-2 dehydrogenase / sirohydrochlorin ferrochelatase: CYSG.

Reaction sequence 5
1) Phosphoenolpyruvate + D-Erythrose 4-phosphate <=> 2-Dehydro-3-deoxy-D-arabino-heptonate 7-phosphate. Phosphoenolpyruvate + D-Erythrose 4-phosphate + H2O <=> 2-Dehydro-3-deoxy-D-arabino-heptonate 7-phosphate + Orthophosphate (R01826, EC 2.5.1.54). Catalysed by 3-deoxy-7-phosphoheptulonate synthase: WS1452.
2) 2-Dehydro-3-deoxy-D-arabino-heptonate 7-phosphate <=> 3-Dehydroquinate. 2-Dehydro-3-deoxy-D-arabino-heptonate 7-phosphate <=> 3-Dehydroquinate + Orthophosphate (R03083, EC 4.2.3.4). Catalysed by 3-dehydroquinate synthase: AROB (WS1517).
3) 3-Dehydroquinate <=> 3-Dehydroshikimate. 3-Dehydroquinate <=> 3-Dehydroshikimate + H2O (R03084, EC 4.2.1.10). Catalysed by 3-dehydroquinate dehydratase II: AROQ (WS1645).
4) 3-Dehydroshikimate <=> Shikimate. Shikimate + NADP+ <=> 3-Dehydroshikimate + NADPH + H+ (R02413, EC 1.1.1.25). Catalysed by shikimate dehydrogenase: AROE (WS2168).
5) Shikimate <=> Shikimate 3-phosphate. ATP + Shikimate <=> ADP + Shikimate 3-phosphate (R02412, EC 2.7.1.71). Catalysed by shikimate kinase: AROK (WS1497).
6) Shikimate 3-phosphate <=> 5-O-(1-Carboxyvinyl)-3-phosphoshikimate. Phosphoenolpyruvate + Shikimate 3-phosphate <=> Orthophosphate + 5-O-(1-Carboxyvinyl)-3-phosphoshikimate (R03460, EC 2.5.1.19). Catalysed by 3-phosphoshikimate 1-carboxyvinyltransferase: WS1309.
7) 5-O-(1-Carboxyvinyl)-3-phosphoshikimate <=> Chorismate. 5-O-(1-Carboxyvinyl)-3-phosphoshikimate <=> Chorismate + Orthophosphate (R01714, EC 4.2.3.5). Catalysed by chorismate synthase: aroC (WS1897).

Reaction sequence 6
1) Chorismate <=> Anthranilate. Chorismate + Ammonia <=> Anthranilate + Pyruvate + H2O (R00985, EC 4.1.3.27). Catalysed by anthranilate synthase component I: CAC3163 (WS0088); anthranilate synthase component II: WS2172. Alternatively: Chorismate + L-Glutamine <=> Anthranilate + Pyruvate + L-Glutamate (R00986, EC 4.1.3.27). Catalysed by anthranilate synthase component I: CAC3163; anthranilate synthase component II: WS2172.
2) Anthranilate <=> N-(5-Phospho-D-ribosyl)anthranilate. N-(5-Phospho-D-ribosyl)anthranilate + Diphosphate <=> Anthranilate + 5-Phospho-alpha-D-ribose 1-diphosphate (R01073, EC 2.4.2.18). Catalysed by anthranilate phosphoribosyltransferase: WS2097.
3) N-(5-Phospho-D-ribosyl)anthranilate <=> 1-(2-Carboxyphenylamino)-1-deoxy-D-ribulose 5-phosphate (R03509, EC 5.3.1.24). Catalysed by phosphoribosylanthranilate isomerase: TRPF (WS0220).
4) 1-(2-Carboxyphenylamino)-1-deoxy-D-ribulose 5-phosphate <=> Indoleglycerol phosphate. 1-(2-Carboxyphenylamino)-1-deoxy-D-ribulose 5-phosphate <=> Indoleglycerol phosphate + CO2 + H2O (R03508, EC 4.1.1.48). Catalysed by indole-3-glycerol phosphate synthase: TRPC (WS1912).
5) Indoleglycerol phosphate <=> L-Tryptophan. L-Serine + Indoleglycerol phosphate <=> L-Tryptophan + D-Glyceraldehyde 3-phosphate + H2O (R02722, EC 4.2.1.20). Catalysed by tryptophan synthase alpha chain: TRPA (WS1827); tryptophan synthase beta chain: trpB (WS0719), WS1351.

Reaction sequence 7
1) L-Aspartate <=> 4-Phospho-L-aspartate. ATP + L-Aspartate <=> ADP + 4-Phospho-L-aspartate (R00480, EC 2.7.2.4). Catalysed by aspartate kinase: LYSC (WS1729).
2) 4-Phospho-L-aspartate <=> L-Aspartate 4-semialdehyde. L-Aspartate 4-semialdehyde + Orthophosphate + NADP+ <=> 4-Phospho-L-aspartate + NADPH + H+ (R02291, EC 1.2.1.11). Catalysed by aspartate-semialdehyde dehydrogenase: WS0368.
3) L-Aspartate 4-semialdehyde <=> L-Homoserine. L-Homoserine + NAD+ <=> L-Aspartate 4-semialdehyde + NADH + H+ (R01773, EC 1.1.1.3). Catalysed by homoserine dehydrogenase: HOM (WS0450). Alternatively: L-Homoserine + NADP+ <=> L-Aspartate 4-semialdehyde + NADPH + H+ (R01775, EC 1.1.1.3). Catalysed by homoserine dehydrogenase: HOM.
4) L-Homoserine <=> O-Phospho-L-homoserine. ATP + L-Homoserine <=> ADP + O-Phospho-L-homoserine (R01771, EC 2.7.1.39). Catalysed by homoserine kinase: WS2015.
5) O-Phospho-L-homoserine <=> L-Threonine. O-Phospho-L-homoserine + H2O <=> L-Threonine + Orthophosphate (R01466, EC 4.2.3.1). Catalysed by threonine synthase: THRC (WS2110).

Reaction sequence 8
1) 3-Methyl-2-oxobutanoic acid + Acetyl-CoA <=> alpha-Isopropylmalate. alpha-Isopropylmalate + CoA <=> Acetyl-CoA + 3-Methyl-2-oxobutanoic acid + H2O (R01213, EC 2.3.3.13). Catalysed by 2-isopropylmalate synthase: LEUA (WS0624), WS1579.
2) alpha-Isopropylmalate <=> (2R,3S)-3-Isopropylmalate. alpha-Isopropylmalate <=> 2-Isopropylmaleate + H2O (R03968, EC 4.2.1.33). Catalysed by 3-isopropylmalate/(R)-2-methylmalate dehydratase large subunit: WS0559; 3-isopropylmalate/(R)-2-methylmalate dehydratase small subunit: LEUD-1 (WS1812). Then: (2R,3S)-3-Isopropylmalate <=> 2-Isopropylmaleate + H2O (R04001, EC 4.2.1.33). Catalysed by 3-isopropylmalate/(R)-2-methylmalate dehydratase large subunit: WS0559; 3-isopropylmalate/(R)-2-methylmalate dehydratase small subunit: LEUD-1.
3) (2R,3S)-3-Isopropylmalate => 4-Methyl-2-oxopentanoate. (2R,3S)-3-Isopropylmalate + NAD+ <=> (2S)-2-Isopropyl-3-oxosuccinate + NADH + H+ (R04426, EC 1.1.1.85). Catalysed by 3-isopropylmalate dehydrogenase: WS1813. Then: 4-Methyl-2-oxopentanoate + CO2 <=> (2S)-2-Isopropyl-3-oxosuccinate (R01652). Non-enzymatic.

Reaction sequence 9
1) L-Serine <=> O-Acetyl-L-serine. L-Serine + Acetyl-CoA <=> O-Acetyl-L-serine + CoA (R00586, EC 2.3.1.30). Catalysed by serine O-acetyltransferase: CYSE (WS0553).
2) O-Acetyl-L-serine + Hydrogen sulfide <=> L-Cysteine. O-Acetyl-L-serine + Hydrogen sulfide <=> L-Cysteine + Acetate (R00897, EC 2.5.1.47). Catalysed by cysteine synthase: WS1188.

Reaction sequence 10 (genes listed for only part of it)
1) GTP <=> 2,5-Diamino-6-(5-phospho-D-ribosylamino)pyrimidin-4(3H)-one. GTP + 4 H2O <=> Formate + 2,5-Diamino-6-(5-phospho-D-ribosylamino)pyrimidin-4(3H)-one + 2 Orthophosphate (R00425, EC 3.5.4.25). Catalysed by GTP cyclohydrolase II: ribA (WS1194); 3,4-dihydroxy 2-butanone 4-phosphate synthase / GTP cyclohydrolase II: RIBA (WS1222).
2) 2,5-Diamino-6-(5-phospho-D-ribosylamino)pyrimidin-4(3H)-one <=> 5-Amino-6-(5'-phosphoribosylamino)uracil. 2,5-Diamino-6-(5-phospho-D-ribosylamino)pyrimidin-4(3H)-one + H2O <=> 5-Amino-6-(5'-phosphoribosylamino)uracil + Ammonia (R03459, EC 3.5.4.26). Catalysed by diaminohydroxyphosphoribosylaminopyrimidine deaminase / 5-amino-6-(5-phosphoribosylamino)uracil reductase: RIBD (WS2019).
3) 5-Amino-6-(5'-phosphoribosylamino)uracil <=> 5-Amino-6-(5'-phospho-D-ribitylamino)uracil. 5-Amino-6-(5'-phospho-D-ribitylamino)uracil + NADP+ <=> 5-Amino-6-(5'-phosphoribosylamino)uracil + NADPH + H+ (R03458, EC 1.1.1.193). Catalysed by diaminohydroxyphosphoribosylaminopyrimidine deaminase / 5-amino-6-(5-phosphoribosylamino)uracil reductase: RIBD.
4) 5-Amino-6-(5'-phospho-D-ribitylamino)uracil <=> 5-Amino-6-(1-D-ribitylamino)uracil. Reaction R07280. No gene is listed for this step.
5) New starting compound: D-Ribulose 5-phosphate <=> L-3,4-Dihydroxybutan-2-one 4-phosphate. D-Ribulose 5-phosphate <=> L-3,4-Dihydroxybutan-2-one 4-phosphate + Formate (R07281, EC 4.1.99.12). Catalysed by 3,4-dihydroxy 2-butanone 4-phosphate synthase / GTP cyclohydrolase II: RIBA.
6) 5-Amino-6-(1-D-ribitylamino)uracil + L-3,4-Dihydroxybutan-2-one 4-phosphate <=> 6,7-Dimethyl-8-(D-ribityl)lumazine. 5-Amino-6-(1-D-ribitylamino)uracil + L-3,4-Dihydroxybutan-2-one 4-phosphate <=> 6,7-Dimethyl-8-(D-ribityl)lumazine + 2 H2O + Orthophosphate (R04457, EC 2.5.1.78). Catalysed by 6,7-dimethyl-8-ribityllumazine synthase: RIBH (WS0295).
7) 6,7-Dimethyl-8-(D-ribityl)lumazine <=> Riboflavin. 2 6,7-Dimethyl-8-(D-ribityl)lumazine <=> Riboflavin + 5-Amino-6-(1-D-ribitylamino)uracil (R00066, EC 2.5.1.9). Catalysed by riboflavin synthase: RIBA (WS2075).
8) Riboflavin <=> FMN. ATP + Riboflavin <=> ADP + FMN (R00549, EC 2.7.1.26). Catalysed by riboflavin kinase / FMN adenylyltransferase: RIBF (WS0586).
9) FMN <=> FAD. ATP + FMN <=> Diphosphate + FAD (R00161, EC 2.7.7.2). Catalysed by riboflavin kinase / FMN adenylyltransferase: RIBF.

Reaction sequence 11 (genes listed for only part of it)
1) D-Glyceraldehyde 3-phosphate + Pyruvate <=> 1-Deoxy-D-xylulose 5-phosphate. Pyruvate + D-Glyceraldehyde 3-phosphate <=> 1-Deoxy-D-xylulose 5-phosphate + CO2 (R05636, EC 2.2.1.7). Catalysed by 1-deoxy-D-xylulose-5-phosphate synthase: WS1996.
2) 1-Deoxy-D-xylulose 5-phosphate <=> 2-C-Methyl-D-erythritol 4-phosphate. 2-C-Methyl-D-erythritol 4-phosphate + NADP+ <=> 1-Deoxy-D-xylulose 5-phosphate + NADPH + H+ (R05688, EC 1.1.1.267). Catalysed by 1-deoxy-D-xylulose-5-phosphate reductoisomerase: WS0812.
3) 2-C-Methyl-D-erythritol 4-phosphate <=> 4-(Cytidine 5'-diphospho)-2-C-methyl-D-erythritol. 2-C-Methyl-D-erythritol 4-phosphate + CTP <=> 4-(Cytidine 5'-diphospho)-2-C-methyl-D-erythritol + Diphosphate (R05633, EC 2.7.7.60). Catalysed by 2-C-methyl-D-erythritol 4-phosphate cytidylyltransferase / 2-C-methyl-D-erythritol 2,4-cyclodiphosphate synthase: WS1940.
4) 4-(Cytidine 5'-diphospho)-2-C-methyl-D-erythritol <=> 2-Phospho-4-(cytidine 5'-diphospho)-2-C-methyl-D-erythritol. 4-(Cytidine 5'-diphospho)-2-C-methyl-D-erythritol + ATP <=> 2-Phospho-4-(cytidine 5'-diphospho)-2-C-methyl-D-erythritol + ADP (R05634, EC 2.7.1.148). Catalysed by 4-diphosphocytidyl-2-C-methyl-D-erythritol kinase: WS0881.
5) 2-Phospho-4-(cytidine 5'-diphospho)-2-C-methyl-D-erythritol <=> 2-C-Methyl-D-erythritol 2,4-cyclodiphosphate. 2-Phospho-4-(cytidine 5'-diphospho)-2-C-methyl-D-erythritol <=> 2-C-Methyl-D-erythritol 2,4-cyclodiphosphate + CMP (R05637, EC 4.6.1.12). Catalysed by 2-C-methyl-D-erythritol 4-phosphate cytidylyltransferase / 2-C-methyl-D-erythritol 2,4-cyclodiphosphate synthase: WS1940.
6) 2-C-Methyl-D-erythritol 2,4-cyclodiphosphate <=> 1-Hydroxy-2-methyl-2-butenyl 4-diphosphate. 2-C-Methyl-D-erythritol 2,4-cyclodiphosphate + 2 Reduced ferredoxin <=> 1-Hydroxy-2-methyl-2-butenyl 4-diphosphate + H2O + 2 Oxidized ferredoxin (R08689, EC 1.17.7.1). Catalysed by (E)-4-hydroxy-3-methylbut-2-enyl-diphosphate synthase: gcpE (WS1302). Alternatively: 1-Hydroxy-2-methyl-2-butenyl 4-diphosphate + H2O + Oxidized flavodoxin <=> 2-C-Methyl-D-erythritol 2,4-cyclodiphosphate + Reduced flavodoxin (R10859, EC 1.17.7.3). Catalysed by (E)-4-hydroxy-3-methylbut-2-enyl-diphosphate synthase: gcpE.
7) 1-Hydroxy-2-methyl-2-butenyl 4-diphosphate <=> Isopentenyl diphosphate. 1-Hydroxy-2-methyl-2-butenyl 4-diphosphate + 2 Reduced ferredoxin + 2 H+ <=> Isopentenyl diphosphate + 2 Oxidized ferredoxin + H2O (R05884, EC 1.17.7.4). Catalysed by 4-hydroxy-3-methylbut-2-en-1-yl diphosphate reductase: WS1310.
8) Isopentenyl diphosphate <=> Dimethylallyl diphosphate. Reaction R01123. No gene is listed for this step.

Reaction sequence 12 (genes listed for only part of it)
1) L-Aspartate <=> 4-Phospho-L-aspartate. Reaction R00480 (LYSC), as in step 1 of reaction sequence 7.
2) 4-Phospho-L-aspartate <=> L-Aspartate 4-semialdehyde. Reaction R02291 (WS0368), as in step 2 of reaction sequence 7.
3) L-Aspartate 4-semialdehyde <=> (2S,4S)-4-Hydroxy-2,3,4,5-tetrahydrodipicolinate. L-Aspartate 4-semialdehyde + Pyruvate <=> (2S,4S)-4-Hydroxy-2,3,4,5-tetrahydrodipicolinate + H2O (R10147, EC 4.3.3.7). Catalysed by 4-hydroxy-tetrahydrodipicolinate synthase: DAPA (WS2221).
4) (2S,4S)-4-Hydroxy-2,3,4,5-tetrahydrodipicolinate <=> 2,3,4,5-Tetrahydrodipicolinate. 2,3,4,5-Tetrahydrodipicolinate + NAD+ + H2O <=> (2S,4S)-4-Hydroxy-2,3,4,5-tetrahydrodipicolinate + NADH + H+ (R04198, EC 1.17.1.8). Catalysed by 4-hydroxy-tetrahydrodipicolinate reductase: dapB (WS0455). Alternatively: 2,3,4,5-Tetrahydrodipicolinate + NADP+ + H2O <=> (2S,4S)-4-Hydroxy-2,3,4,5-tetrahydrodipicolinate + NADPH + H+ (R04199, EC 1.17.1.8). Catalysed by 4-hydroxy-tetrahydrodipicolinate reductase: dapB.
5) 2,3,4,5-Tetrahydrodipicolinate <=> LL-2,6-Diaminoheptanedioate. Reaction R07613. No gene is listed for this step.
6) LL-2,6-Diaminoheptanedioate <=> meso-2,6-Diaminoheptanedioate (R02735, EC 5.1.1.7). Catalysed by diaminopimelate epimerase: DAPF (WS2150).
7) meso-2,6-Diaminoheptanedioate <=> L-Lysine. meso-2,6-Diaminoheptanedioate <=> L-Lysine + CO2 (R00451, EC 4.1.1.20). Catalysed by diaminopimelate decarboxylase: lysA (WS0333).

Reaction sequence 13 (genes listed for only part of it)
1) Ammonia <=> L-Glutamine. ATP + L-Glutamate + Ammonia <=> ADP + Orthophosphate + L-Glutamine (R00253, EC 6.3.1.2). Catalysed by glutamine synthetase: GLNA (WS2124).
2) L-Glutamine <=> Carbamoyl phosphate. 2 ATP + L-Glutamine + HCO3- + H2O <=> 2 ADP + Orthophosphate + L-Glutamate + Carbamoyl phosphate (R00575, EC 6.3.5.5). Catalysed by carbamoyl-phosphate synthase large subunit: CARB (WS2147); carbamoyl-phosphate synthase small subunit: CARA (WS2050).
3) Carbamoyl phosphate <=> L-Citrulline. Carbamoyl phosphate + L-Ornithine <=> Orthophosphate + L-Citrulline (R01398, EC 2.1.3.3). Catalysed by ornithine carbamoyltransferase: ARGF (WS1753).
4) L-Citrulline <=> N-(L-Arginino)succinate. ATP + L-Citrulline + L-Aspartate <=> AMP + Diphosphate + N-(L-Arginino)succinate (R01954, EC 6.3.4.5). Catalysed by argininosuccinate synthase: ARGG (WS2164).
5) N-(L-Arginino)succinate <=> L-Arginine. N-(L-Arginino)succinate <=> Fumarate + L-Arginine (R01086, EC 4.3.2.1). Catalysed by argininosuccinate lyase: argH (WS1218).
6) L-Arginine <=> CO2 + Ammonia. Reaction R13308. No gene is listed for this step.

Reaction sequence 14 (genes listed for only part of it)
1) Acetyl-CoA + Oxaloacetate <=> Citrate. Citrate + CoA <=> Acetyl-CoA + H2O + Oxaloacetate (R00351, EC 2.3.3.1). Catalysed by citrate synthase: GLTA (WS1453).
2) Citrate <=> cis-Aconitate. Citrate <=> cis-Aconitate + H2O (R01325, EC 4.2.1.3). Catalysed by aconitate hydratase 2 / 2-methylisocitrate dehydratase: ACNB (WS1187).
3) cis-Aconitate <=> Isocitrate. Isocitrate <=> cis-Aconitate + H2O (R01900, EC 4.2.1.3). Catalysed by aconitate hydratase 2 / 2-methylisocitrate dehydratase: ACNB.
4) Isocitrate <=> Glyoxylate. Reaction R00479. No gene is listed for this step.
5) Acetyl-CoA + Glyoxylate => (S)-Malate. Reaction R00472 or R00473 then R10612. No gene is listed for this step.
6) (S)-Malate <=> Oxaloacetate. (S)-Malate + NAD+ <=> Oxaloacetate + NADH + H+ (R00342, EC 1.1.1.37). Catalysed by malate dehydrogenase: CITH (WS1064).

Reaction sequence 15 (genes listed for only part of it)
1) L-Valine <=> 3-Methyl-2-oxobutanoic acid. Reaction R01214 (ILVE), as in step 5 of reaction sequence 1.
2) 3-Methyl-2-oxobutanoic acid <=> 2-Dehydropantoate. 5,10-Methylenetetrahydrofolate + 3-Methyl-2-oxobutanoic acid + H2O <=> Tetrahydrofolate + 2-Dehydropantoate (R01226, EC 2.1.2.11). Catalysed by 3-methyl-2-oxobutanoate hydroxymethyltransferase: WS1826.
3) 2-Dehydropantoate <=> (R)-Pantoate. Reaction R02472. No gene is listed for this step.
4) New starting compound: L-Aspartate <=> beta-Alanine. L-Aspartate <=> beta-Alanine + CO2 (R00489, EC 4.1.1.11). Catalysed by aspartate 1-decarboxylase: panD (WS1682).
5) (R)-Pantoate + beta-Alanine <=> Pantothenate. ATP + (R)-Pantoate + beta-Alanine <=> AMP + Diphosphate + Pantothenate (R02473, EC 6.3.2.1). Catalysed by pantoate--beta-alanine ligase: WS0112.

Reaction sequence 16 (genes listed for only part of it)
1) Dimethylallyl diphosphate + Isopentenyl diphosphate <=> Geranyl diphosphate. Dimethylallyl diphosphate + Isopentenyl diphosphate <=> Diphosphate + Geranyl diphosphate (R01658, EC 2.5.1.1). Catalysed by farnesyl diphosphate synthase: ISPA (WS1679).
2) Geranyl diphosphate + Isopentenyl diphosphate <=> trans,trans-Farnesyl diphosphate. Geranyl diphosphate + Isopentenyl diphosphate <=> Diphosphate + trans,trans-Farnesyl diphosphate (R02003, EC 2.5.1.10). Catalysed by farnesyl diphosphate synthase: ISPA.
3) trans,trans-Farnesyl diphosphate + Isopentenyl diphosphate <=> Geranylgeranyl diphosphate. Reaction R02061. No gene is listed for this step.

Further reactions
trans-Anhydromevalonate 5-phosphate <=> Isopentenyl phosphate. trans-Anhydromevalonate 5-phosphate <=> Isopentenyl phosphate + CO2 (R12895, EC 4.1.1.126). Catalysed by flavin prenyltransferase: WS0611.
2-Phosphoglycolate <=> Glycolate. 2-Phosphoglycolate + H2O <=> Glycolate + Orthophosphate (R01334, EC 3.1.3.18). Catalysed by phosphoglycolate phosphatase: WS2133.
Glycolate + Oxygen <=> Glyoxylate + Hydrogen peroxide (R00475, EC 1.1.3.15). Catalysed by glycolate dehydrogenase FAD-linked subunit: GLCD (WS0267); glycolate dehydrogenase iron-sulfur subunit: WS1750.
Glyoxylate + L-Glutamate <=> 2-Oxoglutarate + Glycine. Glycine + 2-Oxoglutarate <=> Glyoxylate + L-Glutamate (R00372, EC 2.6.1.-). Catalysed by 2-aminoadipate transaminase: aspB (WS0784).
Glycine <=> L-Serine. 5,10-Methylenetetrahydrofolate + Glycine + H2O <=> Tetrahydrofolate + L-Serine (R00945, EC 2.1.2.1). Catalysed by glycine hydroxymethyltransferase: GLYA3 (WS0085).
Demethylmenaquinol <=> Menaquinol. Demethylmenaquinol + S-Adenosyl-L-methionine <=> Menaquinol + S-Adenosyl-L-homocysteine (R09736, EC 2.1.1.163). Catalysed by demethylmenaquinone methyltransferase / 2-methoxy-6-polyprenyl-1,4-benzoquinol methylase: UBIE (WS1220).
4-Hydroxybenzoate + all-trans-Polyprenyl diphosphate <=> 4-Hydroxy-3-polyprenylbenzoate. all-trans-Polyprenyl diphosphate + 4-Hydroxybenzoate <=> 4-Hydroxy-3-polyprenylbenzoate + Diphosphate (R05000, EC 2.5.1.39). Catalysed by 4-hydroxybenzoate polyprenyltransferase: UBIA (WS0357).
4-Hydroxy-3-polyprenylbenzoate <=> 2-Polyprenylphenol. 2-Polyprenylphenol + CO2 <=> 4-Hydroxy-3-polyprenylbenzoate (R04985, EC 4.1.1.98). Catalysed by 4-hydroxy-3-polyprenylbenzoate decarboxylase: WS1540; flavin prenyltransferase: WS0611.
2-Methoxy-6-all-trans-polyprenyl-1,4-benzoquinol <=> 5-Methoxy-2-methyl-3-(all-trans-polyprenyl)benzene-1,4-diol. S-Adenosyl-L-methionine + 2-Methoxy-6-all-trans-polyprenyl-1,4-benzoquinol <=> S-Adenosyl-L-homocysteine + 5-Methoxy-2-methyl-3-(all-trans-polyprenyl)benzene-1,4-diol (R09737, EC 2.1.1.201). Catalysed by demethylmenaquinone methyltransferase / 2-methoxy-6-polyprenyl-1,4-benzoquinol methylase: UBIE.
D-Mannose 6-phosphate <=> D-Mannose 1-phosphate (R01818, EC 5.4.2.8). Catalysed by phosphomannomutase / phosphoglucomutase: WS2001.
Anthraniloyl-CoA <=> 2-Methylquinolin-4-ol. Anthraniloyl-CoA + 2 Malonyl-CoA <=> 2-Methylquinolin-4-ol + 3 CO2 + 3 CoA (R12049, EC 2.3.1.-). Catalysed by acyl carrier protein: ACPP (WS0630).
Indoleglycerol phosphate <=> Indole. Indoleglycerol phosphate <=> Indole + D-Glyceraldehyde 3-phosphate (R02340, EC 4.2.1.20). Catalysed by tryptophan synthase alpha chain: TRPA; tryptophan synthase beta chain: trpB, WS1351.
L-Methionine <=> S-Adenosyl-L-methionine. Orthophosphate + Diphosphate + S-Adenosyl-L-methionine <=> ATP + L-Methionine + H2O (R00177, EC 2.5.1.6). Catalysed by S-adenosylmethionine synthetase: metX (WS1994).
Chorismate <=> Prephenate (R01715, EC 5.4.99.5). Catalysed by chorismate mutase / prephenate dehydratase: PHEA (WS0332).
Prephenate <=> Phenylpyruvate. Prephenate <=> Phenylpyruvate + H2O + CO2 (R01373, EC 4.2.1.51). Catalysed by chorismate mutase / prephenate dehydratase: PHEA.

The pathway described above: Biosynthesis of secondary metabolites - Wolinella succinogenes
KEGG pathway wsu01110
Class: Pathway map
